Pentose phosphate pathway in an organism or community that the file does not name
Subsystem of CL_bin_1_pep (JianfengLiu1/Biohydrogen_GEMs_iMeta), a genome-scale metabolic model of an organism or community that the file does not name. It holds 13 reactions and 13 genes.
The model file names no subsystems; reactions are grouped by the subsystem or pathway that their identifiers have in BiGG, VMH, KEGG or MetaCyc, so a group may be only a fragment of its pathway.

reaction | equation | compartment | EC | gene rule | PMID
2-dehydro-3-deoxy-phosphogluconate aldolase | 2-Dehydro-3-deoxy-D-gluconate 6-phosphate => Glyceraldehyde 3-phosphate + Pyruvate | cytosol | 4.1.2.14, 4.1.2.55 | CL_bin_1_GM000059 | -
Transaldolase | Glyceraldehyde 3-phosphate + Sedoheptulose 7-phosphate <=> D-Erythrose 4-phosphate + D-Fructose 6-phosphate | cytosol | 2.2.1.2 | CL_bin_1_GM000153 | -
Sedoheptulose 1,7-bisphosphate D-glyceraldehyde-3-phosphate-lyase | Sedoheptulose 1,7-bisphosphate <=> Dihydroxyacetone phosphate + D-Erythrose 4-phosphate | cytosol | 4.1.2.13 | CL_bin_1_GM001734 | -
Transketolase | D-Erythrose 4-phosphate + D-Xylulose 5-phosphate <=> D-Fructose 6-phosphate + Glyceraldehyde 3-phosphate | cytosol | 2.2.1.1 | CL_bin_1_GM001287 | -
Transketolase | Alpha-D-Ribose 5-phosphate + D-Xylulose 5-phosphate <=> Glyceraldehyde 3-phosphate + Sedoheptulose 7-phosphate | cytosol | 2.2.1.1 | CL_bin_1_GM001287 | -
Phosphofructokinase (s7p) | ATP + Sedoheptulose 7-phosphate => ADP + H+ + Sedoheptulose 1,7-bisphosphate | cytosol | 2.7.1.11 | CL_bin_1_GM000926 or CL_bin_1_GM002153 | -
Glucose 6-phosphate dehydrogenase | D-Glucose 6-phosphate + NADP+ <=> 6-phospho-D-glucono-1,5-lactone + H+ + NADPH | cytosol | 1.1.1.363, 1.1.1.49 | CL_bin_1_GM002234 | -
6-phosphogluconolactonase | 6-phospho-D-glucono-1,5-lactone + H2O => 6-Phospho-D-gluconate + H+ | cytosol | 3.1.1.31 | CL_bin_1_GM000996 or CL_bin_1_GM002235 | -
Phosphogluconate dehydrogenase | 6-Phospho-D-gluconate + NADP+ => CO2 + NADPH + D-Ribulose 5-phosphate | cytosol | 1.1.1.351, 1.1.1.44 | CL_bin_1_GM000721 | -
Ribulose 5-phosphate 3-epimerase | D-Ribulose 5-phosphate <=> D-Xylulose 5-phosphate | cytosol | 5.1.3.1 | CL_bin_1_GM000301 | -
Ribose-5-phosphate isomerase | Alpha-D-Ribose 5-phosphate <=> D-Ribulose 5-phosphate | cytosol | 5.3.1.6 | CL_bin_1_GM000869 | -
Glucose 6 phosphate isomerase | D-Glucose 6-phosphate <=> Beta D glucose 6 phosphate | cytosol | 5.1.3.15, 5.3.1.9 | CL_bin_1_GM000623 | -
Beta-D-Glucose-6-phosphate NADP+ 1-oxoreductase | Beta D glucose 6 phosphate + NADP+ => 6-phospho-D-glucono-1,5-lactone + H+ + NADPH | cytosol | 1.1.1.363, 1.1.1.49 | CL_bin_1_GM002234 | -

Genes: CL_bin_1_GM000059, CL_bin_1_GM001734, CL_bin_1_GM002234, CL_bin_1_GM000623, CL_bin_1_GM000721, CL_bin_1_GM000926, CL_bin_1_GM002153, CL_bin_1_GM000996, CL_bin_1_GM002235, CL_bin_1_GM000301, CL_bin_1_GM000869, CL_bin_1_GM000153, CL_bin_1_GM001287